AGORA2 Salmonella enterica subsp enterica serovar Newport str CVM 22513: Pyrimidine catabolism
Organism: Salmonella enterica subsp enterica serovar Newport str CVM 22513
17 reactions and 22 genes.

1. ATP:2-deoxy-5-hydroxymethylcytidine-5-diphosphate phosphotransferase
   2-Deoxy-5-hydroxymethylcytidine-5-diphosphate + ATP <=> 2-Deoxy-5-hydroxymethylcytidine-5-triphosphate + ADP  (cytosol)
   Genes: WP_000963846.1

2. ATP:5-hydroxymethyldeoxycytidylate phosphotransferase
   2-Deoxy-5-hydroxymethylcytidine-5-diphosphate + ADP <=> 2-Deoxy-5-hydroxymethylcytidine 5-phosphate + ATP  (cytosol)
   Genes: WP_000752137.1

3. Cytosine Deaminase, EC 3.5.4.1
   cytosine + H2O + H+ => Ammonium + uracil  (cytosol)
   Genes: WP_001180680.1 or SEEN513_RS23740

4. Pyrimidine-Nucleoside Phosphorylase (Uracil), EC 2.4.2.2, 2.4.2.3
   phosphate + Uridine <=> alpha-D-Ribose 1-phosphate + uracil  (cytosol)
   Genes: WP_000045169.1 or SEEN513_RS20510

5. dCTP aminohydrolase (dUMP-forming)
   dCTP + 2 H2O => dUMP + Ammonium + Diphosphate  (cytosol)
   Genes: SEEN513_RS05025 or WP_000553538.1

6. 5-Nucleotidase (dUMP), EC 3.1.3.5, 3.1.3.89
   dUMP + H2O => Deoxyuridine + phosphate  (cytosol)
   Genes: (SEEN513_RS14340 or SEEN513_RS16850 or SEEN513_RS19615) or SEEN513_RS01340

7. Dihydropyrimidinase (5, 6-Dihydrouracil), EC 3.5.2.2
   5,6-dihydrouracil + H2O => N-carbamoyl-beta-alaninate + H+  (cytosol)
   Genes: SEEN513_RS00040 or SEEN513_RS00025 or SEEN513_RS03505

8. Dihydropyrimidinase (Dihydrothymine), EC 3.5.2.2
   5,6-dihydrothymine + H2O => 3-Ureidoisobutyrate + H+  (cytosol)
   Genes: SEEN513_RS03505 or SEEN513_RS00040 or SEEN513_RS00025

9. DUTP Diphosphatase, EC 3.6.1.-, 3.6.1.23, 3.6.1.9
   dUTP + H2O => dUMP + H+ + Diphosphate  (cytosol)
   Genes: (SEEN513_RS21710 or WP_000717792.1) or (SEEN513_RS24585 or WP_001281933.1)

10. 5-Methylcytosine aminohydrolase, EC 3.5.4.1
   5-Methylcytosine + H2O + H+ => Ammonium + Thymine  (cytosol)
   Genes: SEEN513_RS23740 or WP_001180680.1

11. Thymidine Phosphorylase, EC 2.4.2.2, 2.4.2.4
   phosphate + Thymidine <=> 2-Deoxy-D-ribose 1-phosphate + Thymine  (cytosol)
   Genes: SEEN513_RS17195 or WP_000477838.1

12. 5-Nucleotidase (UMP), EC 3.1.3.5
   H2O + UMP => phosphate + Uridine  (cytosol)
   Genes: SEEN513_RS19615 or SEEN513_RS16850 or SEEN513_RS14340

13. 5-Nucleotidase (dCMP), EC 3.1.3.5, 3.1.3.89
   dCMP + H2O => Deoxycytidine + phosphate  (cytosol)
   Genes: SEEN513_RS14340 or SEEN513_RS16850 or SEEN513_RS19615

14. Deoxycytidine Deaminase, EC 3.5.4.5
   Deoxycytidine + H2O + H+ => Deoxyuridine + Ammonium  (cytosol)
   Genes: (SEEN513_RS05025 or WP_000553538.1) or SEEN513_RS14100

15. 5-Nucleotidase (CMP), EC 3.1.3.5, 3.1.3.91
   CMP + H2O => Cytidine + phosphate  (cytosol)
   Genes: SEEN513_RS14340 or SEEN513_RS16850 or SEEN513_RS19615

16. Cytidine Deaminase, EC 3.5.4.5
   Cytidine + H2O + H+ => Ammonium + Uridine  (cytosol)
   Genes: (SEEN513_RS05025 or WP_000553538.1) or SEEN513_RS14100

17. 5-Nucleotidase (dTMP), EC 3.1.3.35, 3.1.3.5, 3.1.3.89
   dTMP + H2O => phosphate + Thymidine  (cytosol)
   Genes: SEEN513_RS16850 or SEEN513_RS14340 or SEEN513_RS19615